# Cardiolipin Biosynthesis CL(14:1(9Z)/15:0/16:1(9Z)/22:1(13Z)) (SMP0097142, PW098165)

Organism: Drosophila melanogaster
Category: Metabolite Pathway / Metabolic

## Description
Cardiolipin (CL) is an important component of the inner mitochondrial membrane where it constitutes about 20% of the total lipid composition. It is essential for the optimal function of numerous enzymes that are involved in mitochondrial energy metabolism (Wikipedia). Cardiolipin biosynthesis occurs mainly in the mitochondria, but there also exists an alternative synthesis route for CDP-diacylglycerol that takes place in the endoplasmic reticulum. This second route may supplement this pathway. All membrane-localized enzymes are coloured dark green in the image. First, dihydroxyacetone phosphate (or glycerone phosphate) from glycolysis is used by the cytosolic enzyme glycerol-3-phosphate dehydrogenase [NAD(+)] to synthesize sn-glycerol 3-phosphate. Second, the mitochondrial outer membrane enzyme glycerol-3-phosphate acyltransferase esterifies an acyl-group to the sn-1 position of sn-glycerol 3-phosphate to form 1-acyl-sn-glycerol 3-phosphate (lysophosphatidic acid or LPA). Third, the enzyme 1-acyl-sn-glycerol-3-phosphate acyltransferase converts LPA into phosphatidic acid (PA or 1,2-diacyl-sn-glycerol 3-phosphate) by esterifying an acyl-group to the sn-2 position of the glycerol backbone. PA is then transferred to the inner mitochondrial membrane to continue cardiolipin synthesis. Fourth, magnesium-dependent phosphatidate cytidylyltransferase catalyzes the conversion of PA into CDP-diacylglycerol. Fifth, CDP-diacylglycerol--glycerol-3-phosphate 3-phosphatidyltransferase synthesizes phosphatidylglycerophosphate (PGP). Sixth, phosphatidylglycerophosphatase and protein-tyrosine phosphatase dephosphorylates PGP to form phosphatidylglycerol (PG). Last, cardiolipin synthase catalyzes the synthesis of cardiolipin by transferring a phosphatidyl group from a second CDP-diacylglycerol to PG. It requires a divalent metal cation cofactor.

## Reactions and transport
1. NADH + Dihydroxyacetone phosphate + Hydrogen Ion => NAD + Glycerol 3-phosphate; catalysed by Glycerol-3-phosphate dehydrogenase [NAD(+)], cytoplasmic (Gpdh)
2. Myristoleoyl-CoA + Glycerol 3-phosphate => Coenzyme A + LPA(14:1(9Z)/0:0); catalysed by BcDNA.GH07066 (mino)
3. Pentadecanoyl-CoA + LPA(14:1(9Z)/0:0) => Coenzyme A + PA(14:1(9Z)/15:0); catalysed by 1-acyl-sn-glycerol-3-phosphate acyltransferase (Agpat1)
4. Transport: PA(14:1(9Z)/15:0) [Mitochondrial Outer Membrane] => PA(14:1(9Z)/15:0) [Mitochondrial Inner Membrane]
5. Cytidine triphosphate + PA(14:1(9Z)/15:0) => CDP-DG(14:1(9Z)/15:0) + Pyrophosphate; catalysed by Phosphatidate cytidylyltransferase (CdsA-RA); EC 2.7.7.41
6. CDP-DG(14:1(9Z)/15:0) + Glycerol 3-phosphate => Cytidine monophosphate + PGP(14:1(9Z)/15:0); catalysed by CDP-diacylglycerol--glycerol-3-phosphate 3-phosphatidyltransferase (PL D); EC 2.7.8.5
7. Water + PGP(14:1(9Z)/15:0) => PG(14:1(9Z)/15:0) + Phosphate; catalysed by Phosphatidylglycerophosphatase and protein-tyrosine phosphatase 1 (PTPMT1)
8. PG(14:1(9Z)/15:0) + CDP-DG(16:1(9Z)/22:1(13Z)) => Cytidine monophosphate + CL(14:1(9Z)/15:0/16:1(9Z)/22:1(13Z)); catalysed by Probable cardiolipin synthase (CMP-forming) (CLS)

## Linked pathways
Glycolysis via Dihydroxyacetone phosphate

## Proteins
Phosphatidate cytidylyltransferase (CdsA-RA, B6IDT4); BcDNA.GH07066 (mino, Q9Y137); 1-acyl-sn-glycerol-3-phosphate acyltransferase (Agpat1, Q9VYJ4); Glycerol-3-phosphate dehydrogenase [NAD(+)], cytoplasmic (Gpdh, Q9VML0); CDP-diacylglycerol--glycerol-3-phosphate 3-phosphatidyltransferase (PL D, Q9VE36); Phosphatidylglycerophosphatase and protein-tyrosine phosphatase 1 (PTPMT1, Q9VCI6); Probable cardiolipin synthase (CMP-forming) (CLS, Q9VBN4)

## Metabolites
CDP-DG(14:1(9Z)/15:0); CDP-DG(16:1(9Z)/22:1(13Z)); CL(14:1(9Z)/15:0/16:1(9Z)/22:1(13Z)); Coenzyme A; Cytidine monophosphate; Cytidine triphosphate; Dihydroxyacetone phosphate; Glycerol 3-phosphate; Hydrogen Ion; LPA(14:1(9Z)/0:0); Myristoleoyl-CoA; NAD; NADH; PA(14:1(9Z)/15:0); PG(14:1(9Z)/15:0); PGP(14:1(9Z)/15:0); Pentadecanoyl-CoA; Phosphate; Pyrophosphate; Water

## References
PMID 21676256, PMID 22409430, PMID 21985965, PMID 10731132, PMID 12537568, PMID 12537572